oleate beta-oxidation in Flagellimonas algicola
Subsystem of Allomuricauda_algicola (AuReMe/HoloInteract), a genome-scale metabolic model of Flagellimonas algicola. It holds 12 reactions and 6 genes.

1. acetyl-CoA C-acyltransferase
   3-oxodecanoyl-CoA + CoA -> octanoyl-CoA + acetyl-CoA  (cytosol)
   Genes: (FGG15_RS05220) or (FGG15_RS00655)

2. acetyl-CoA C-acyltransferase
   2 acetyl-CoA <-> acetoacetyl-CoA + CoA  (cytosol)
   Genes: (FGG15_RS05220) or (FGG15_RS00655)

3. acetyl-CoA C-acyltransferase
   butanoyl-CoA + acetyl-CoA <-> 3-oxohexanoyl-CoA + CoA  (cytosol)
   Genes: (FGG15_RS05220) or (FGG15_RS00655)

4. decanoyl-CoA C-acyltransferase
   3-oxododecanoyl-CoA + CoA -> decanoyl-CoA + acetyl-CoA  (cytosol)
   Genes: (FGG15_RS05220) or (FGG15_RS00655)

5. hexanoyl-CoA C-acyltransferase
   3-oxooctanoyl-CoA + CoA -> hexanoyl-CoA + acetyl-CoA  (cytosol)
   Genes: (FGG15_RS05220) or (FGG15_RS00655)

6. acetyl-CoA C-acyltransferase
   3-oxo-(5Z)-tetradecenoyl-CoA + CoA -> (3Z)-dodec-3-enoyl-CoA + acetyl-CoA  (cytosol)
   Genes: (FGG15_RS05220) or (FGG15_RS00655)

7. acyl-CoA dehydrogenase
   oleoyl-CoA + an oxidized electron-transfer flavoprotein + H+ -> (2E,9Z)-octadecenoyl-CoA + a reduced electron-transfer flavoprotein  (cytosol)
   Genes: FGG15_RS19745

8. acetyl-CoA C-acyltransferase
   3-oxo-(9Z)-octadecenoyl-CoA + CoA -> (7Z)-hexadecenoyl-CoA + acetyl-CoA  (cytosol)
   Genes: (FGG15_RS05220) or (FGG15_RS00655)

9. acyl-CoA dehydrogenase
   (7Z)-hexadecenoyl-CoA + an oxidized electron-transfer flavoprotein + H+ -> (2E,7Z)-hexadecenoyl-CoA + a reduced electron-transfer flavoprotein  (cytosol)
   Genes: FGG15_RS19745

10. acetyl-CoA C-acyltransferase
   3-oxo-(7Z)-hexadecenoyl-CoA + CoA -> (5Z)-tetradecenoyl-CoA + acetyl-CoA  (cytosol)
   Genes: (FGG15_RS05220) or (FGG15_RS00655)

11. acyl-CoA dehydrogenase
   (5Z)-tetradecenoyl-CoA + an oxidized electron-transfer flavoprotein + H+ -> (2E,5Z)-tetradecenoyl-CoA + a reduced electron-transfer flavoprotein  (cytosol)
   Genes: FGG15_RS19745

12. acyl-CoA thioesterase
   (3E,5Z)-tetradeca-3,5-dienoyl-CoA + H2O -> H+ + (3E,5Z)-tetradeca-3,5-dienoate + CoA  (cytosol)
   Genes: (FGG15_RS04330) or (FGG15_RS04960) or (FGG15_RS12525)